# Two-component system - Enterobacter sp. R4-368
KEGG pathway enr02020
Organism: Enterobacter sp. R4-368 (Prokaryotes > Bacteria > Enterobacteria > Enterobacter)
Derived from the reference map by orthology, which does not show that the pathway is active here.
Class: Environmental Information Processing > Signal transduction

Interactions and regulation (reference wiring, genes placed by orthology)
* Key: -> activation, -| inhibition, => induced expression, =| repressed expression, --- binding, -+- dissociation, ..> indirect effect, -/- lost interaction, ... state change.
* Orthophosphate is linked to phoR (relation type not given)
* phoR -> H650_20420 [phoB] (phosphorylation)
* H650_20420 [phoB] => H650_20355 [ALP]
* Nitrate/Nitrite is linked to H650_01640 [narX] and H650_08110 [narQ] (relation type not given)
* H650_01640 [narX] -> H650_01635 [narL] (phosphorylation)
* H650_01635 [narL] =| H650_17450 [frdA]; H650_17445 [frdB]; H650_17440 [frdC]; H650_17435 [frdD]
* H650_01635 [narL] => narZ; narH; H650_01665 [narJ]; narI; H650_02770 [fdnG]/H650_02775 [fdnG]/H650_03170 [fdnG]; H650_02780 [fdnH]/H650_03165 [fdnH]; H650_02785 [fdnI]/H650_03160 [fdnI]
* H650_08110 [narQ] -> H650_01635 [narL] (phosphorylation)
* Magnesium cation is linked to H650_24755 [phoQ] (relation type not given)
* H650_24755 [phoQ] -> H650_24760 [phoP] (phosphorylation)
* H650_24760 [phoP] => H650_04460 [phoN]
* Polymyxin B is linked to H650_24755 [phoQ] (relation type not given)
* Potassium cation is linked to envZ (relation type not given)
* envZ -> ompR (phosphorylation)
* ompR => H650_07110 [ompC]/H650_21505 [ompC]; H650_23470 [ompF]
* H650_03840 [rstB] -> H650_03835 [rstA] (phosphorylation)
* cpxA -> H650_15590 [cpxR] (phosphorylation)
* H650_15590 [cpxR] => H650_19595 [degP]; H650_12115 [mzrA]
* H650_12115 [mzrA] -> envZ
* H650_18925 [creC] -> H650_18920 [creB] (phosphorylation)
* D-Glucose is linked to the complex of H650_07130 [rcsC] + rcsF (relation type not given)
* the complex of H650_07130 [rcsC] + rcsF -> H650_07120 [rcsD] (phosphorylation)
* H650_07120 [rcsD] -> the complex of rcsA + H650_07125 [rcsB]/H650_20495 [rcsB] (phosphorylation)
* H650_05335 [sdiA] -> sirA
* H650_09625 [csrA] => H650_19985 [barA]
* H650_19985 [barA] -> sirA (phosphorylation)
* Fe3+ is linked to H650_22595 [basS] (relation type not given)
* H650_22595 [basS] -> H650_22600 [basR] (phosphorylation)
* H650_22600 [basR] => H650_13755 [arnB]
* Copper is linked to H650_10015 [cusS] (relation type not given)
* H650_10015 [cusS] -> H650_10010 [cusR] (phosphorylation)
* H650_10010 [cusR] => H650_21935 [cusC]; H650_21930 [cusF]; H650_21940 [cusB]; H650_21945 [cusA]
* H650_06220 [baeS] -> H650_06225 [baeR] (phosphorylation)
* H650_06225 [baeR] => H650_06215 [mdtD]; H650_08115 [acrD]
* H650_06225 [baeR] =| H650_06200 [mdtA]; H650_06205 [mdtB]; H650_06210 [mdtC]
* L-Noradrenaline/L-Adrenaline -> H650_11570 [qseC]
* H650_11570 [qseC] -> H650_11565 [qseB] (phosphorylation)
* H650_11565 [qseB] => H650_04315 [fliC] group (H650_04315 [fliC], H650_05400 [fliC], H650_05405 [fliC], H650_05410 [fliC], H650_09205 [fliC], H650_23000 [fliC]); fliA/H650_18530 [fliA]; H650_05210 [motA]/H650_09230 [motA]; H650_05220 [flhD]/H650_09060 [flhD]/H650_09240 [flhD]; H650_05215 [flhC]/H650_09065 [flhC]/H650_09235 [flhC]
* Potassium cation -> H650_22250 [kdpD]
* H650_22250 [kdpD] -> H650_22245 [kdpE] (phosphorylation)
* H650_22245 [kdpE] => H650_22265 [kdpA]; H650_22260 [kdpB]; H650_22255 [kdpC]; kdpF
* Ubiquinone/Menaquinone/2-Demethylmenaquinone -| H650_12580 [arcB]
* H650_12580 [arcB] -> H650_18935 [arcA] (phosphorylation)
* H650_19615 [glnD] -> H650_08535 [glnB]
* H650_08535 [glnB] -> glnL
* glnL -> glnG (phosphorylation)
* glnG => glnA
* Nitrogen is linked to glnL (relation type not given)
* L-Noradrenaline/L-Adrenaline is linked to H650_11570 [qseC] (relation type not given)
* H650_11570 [qseC] -> H650_08550 [glrK] (indirect effect)
* H650_08550 [glrK] -> the complex of H650_08540 [glrR] + H650_12545 [rpoN] (phosphorylation)
* the complex of H650_05200 [cheA]/H650_09220 [cheA] + H650_02885 [aer] group (H650_02885 [aer], H650_04660 [aer], H650_12025 [aer], H650_03375 [tsr], H650_09250 [tsr], H650_10680 [tsr], H650_17695 [tsr], H650_17800 [tsr], H650_18670 [tsr], H650_01295 [tar], H650_02600 [tar], H650_03725 [tar], H650_05165 [tar], H650_12020 [tar], H650_02295 [trg], H650_08315 [trg], H650_05160 [tap], H650_01615 [mcp], H650_03310 [mcp], H650_04645 [mcp], H650_05660 [mcp], H650_07810 [mcp], H650_07915 [mcp], H650_09460 [mcp], H650_11465 [mcp], H650_17615 [mcp], H650_21345 [mcp], H650_21545 [mcp], H650_24205 [mcp]) + H650_05195 [cheW]/H650_09215 [cheW] -> H650_05145 [cheY]/H650_09155 [cheY]; H650_05150 [cheB]/H650_09150 [cheB]; H650_07245 [cheV] (phosphorylation)
* H650_05150 [cheB]/H650_09150 [cheB] -| H650_02885 [aer] group (demethylation)
* H650_05155 [cheR]/H650_09145 [cheR] -> H650_02885 [aer] group (methylation)
* Citrate is linked to H650_11110 [dpiB] (relation type not given)
* H650_11110 [dpiB] -> H650_11115 [dpiA] (phosphorylation)
* H650_11115 [dpiA] => H650_11090 [citC]; H650_11085 [citD]; H650_11080 [citE]; H650_11075 [citF]; H650_11070 [citX]; H650_11065 [citG]
* Fumarate is linked to H650_01020 [dcuS] (relation type not given)
* H650_01020 [dcuS] -> H650_01015 [dcuR] (phosphorylation)
* Pyruvate -> H650_06385 [btsS]
* H650_06385 [btsS] -> H650_06380 [btsR] (phosphorylation)
* H650_06380 [btsR] => H650_18665 [btsT]
* Pyruvate -> H650_07680 [pyrS]
* H650_07680 [pyrS] -> H650_07685 [pyrR] (phosphorylation)
* H650_07685 [pyrR] => H650_14160 [oxlT]/H650_14985 [oxlT]
* H650_09315 [flgM]/H650_24440 [flgM] -| fliA/H650_18530 [fliA]

Genes
* phoR (H650_20425): phosphate regulon sensor protein [K07636; EC 2.7.13.3]
* H650_20420: PhoB family transcriptional regulator [K07657]
* H650_20355: alkaline phosphatase [K01077; EC 3.1.3.1]
* H650_11285: phosphate ABC transporter substrate-binding protein [K02040]
* H650_15105: phosphate ABC transporter substrate-binding protein [K02040]
* H650_24755: sensor protein PhoQ [K07637; EC 2.7.13.3]
* H650_24760: PhoP family transcriptional regulator [K07660]
* H650_04460: acid phosphatase [K09474; EC 3.1.3.2]
* envZ (H650_13415): osmolarity sensor protein [K07638; EC 2.7.13.3]
* ompR (H650_13420): transcriptional regulator [K07659]
* H650_07110: outer membrane porin protein C [K09475]
* H650_21505: membrane protein [K09475]
* H650_23470: outer membrane phosphoporin protein E [K09476]
* cpxA (H650_15585): histidine kinase [K07640; EC 2.7.13.3]
* H650_15590: transcriptional regulator [K07662]
* H650_12115: membrane protein [K25864]
* H650_03840: sensor protein RstB [K07639; EC 2.7.13.3]
* H650_03835: transcriptional regulator [K07661]
* H650_19595: serine endoprotease [K04771; EC 3.4.21.107]
* H650_18925: sensory histidine kinase [K07641; EC 2.7.13.3]
* H650_18920: transcriptional regulator [K07663]
* H650_06220: signal transduction histidine-protein kinase BaeS [K07642; EC 2.7.13.3]
* H650_06225: transcriptional regulator [K07664]
* H650_06200: multidrug transporter [K07799]
* H650_06205: multidrug transporter [K07788]
* H650_06210: multidrug transporter [K07789]
* H650_06215: transporter [K18326]
* H650_08115: multidrug transporter [K18324]
* H650_22595: sensor protein BasS/PmrB [K07643; EC 2.7.13.3]
* H650_22600: transcriptional regulator [K07771]
* H650_13755: UDP-4-amino-4-deoxy-L-arabinose-oxoglutarate aminotransferase [K07806; EC 2.6.1.87]
* H650_10015: hypothetical protein [K07644; EC 2.7.13.3]
* H650_10010: transcriptional regulator [K07665]
* H650_21935: heavy metal RND transporter [K07796]
* H650_21930: hypothetical protein [K07810]
* H650_21940: cobalt transporter [K07798]
* H650_21945: cation transporter [K07787]
* H650_11570: sensor protein QseC [K07645; EC 2.7.13.3]
* H650_11565: transcriptional regulator [K07666]
* H650_05220: hypothetical protein [K02403]
* H650_09060: transcriptional activator FlhD [K02403]
* H650_09240: transcriptional activator FlhD [K02403]
* H650_05215: AraC family transcriptional regulator [K02402]
* H650_09065: hypothetical protein [K02402]
* H650_09235: AraC family transcriptional regulator [K02402]
* H650_04315: flagellin [K02406]
* H650_05400: flagellin [K02406]
* H650_05405: flagellin [K02406]
* H650_05410: flagellin [K02406]
* H650_09205: flagellin [K02406]
* H650_23000: flagellin [K02406]
* fliA (H650_05365): flagellar biosynthesis sigma factor [K02405]
* fliA (H650_09245): flagellar biosynthesis sigma factor [K02405]
* H650_18530: hypothetical protein [K02405]
* H650_05210: flagellar motor protein MotA [K02556]
* H650_09230: flagellar motor protein MotA [K02556]
* H650_22250: sensor protein KdpD [K07646; EC 2.7.13.3]
* H650_22245: transcriptional regulator [K07667]
* H650_22265: potassium-transporting ATPase subunit A [K01546]
* H650_22260: potassium-transporting ATPase subunit B [K01547; EC 7.2.2.6]
* H650_22255: potassium-transporting ATPase subunit C [K01548]
* kdpF (H650_22270): potassium transporter TrkA [K01545]
* H650_12580: aerobic respiration control sensor protein ArcB [K07648; EC 2.7.13.3]
* H650_18935: transcriptional regulator [K07773]
* dnaA (H650_15035): chromosomal replication initiation protein [K02313]
* H650_04540: AMP-dependent synthetase [K03367; EC 6.1.1.13]
* H650_04535: cytochrome C552 [K03739]
* H650_04545: cytochrome C550 [K14188; EC 6.1.1.13]
* H650_04525: DltD [K03740]
* H650_21550: outer membrane receptor FepA [K19611]
* H650_11110: histidine kinase [K07700; EC 2.7.13.3]
* H650_11115: chemotaxis protein CheY [K07702]
* H650_11090: [citrate [pro-3S]-lyase] ligase [K01910; EC 6.2.1.22]
* H650_11085: citrate lyase subunit gamma [K01646]
* H650_11080: citrate lyase [K01644; EC 4.1.3.34]
* H650_11075: citrate lyase subunit alpha [K01643; EC 2.8.3.10]
* H650_11070: apo-citrate lyase phosphoribosyl-dephospho-CoA transferase [K05964; EC 2.7.7.61]
* H650_11065: 2-(5''-triphosphoribosyl)-3'-dephospho-CoA synthase [K05966; EC 2.4.2.52]
* H650_01020: sensory histidine kinase [K07701; EC 2.7.13.3]
* H650_01015: transcriptional regulator [K07703]
* H650_02850: malate dehydrogenase [K00027; EC 1.1.1.38]
* H650_06385: sensor histidine kinase [K27882; EC 2.7.13.3]
* H650_06380: transcriptional regulator [K27883]
* H650_18665: carbon starvation protein CstA [K23676]
* H650_07680: membrane protein [K27884; EC 2.7.13.3]
* H650_07685: LytTR family transcriptional regulator [K27885]
* H650_14160: membrane protein [K08177]
* H650_14985: MFS transporter [K08177]
* H650_01640: nitrate/nitrite sensor protein NarX [K07673; EC 2.7.13.3]
* H650_01635: transcriptional regulator [K07684]
* H650_08110: hypothetical protein [K07674; EC 2.7.13.3]
* narZ (H650_01655): nitrate reductase A subunit alpha [K00370; EC 1.7.5.1, 1.7.99.-]
* narH (H650_01660): nitrate reductase A subunit beta [K00371; EC 1.7.5.1, 1.7.99.-]
* narI (H650_01670): nitrate reductase A subunit gamma [K00374; EC 1.7.5.1, 1.7.99.-]
* H650_01665: nitrate reductase molybdenum cofactor assembly chaperone NarJ [K00373]
* H650_02770: sulfate ABC transporter substrate-binding protein [K08348; EC 1.17.5.3]
* H650_02775: formate dehydrogenase subunit alpha [K08348; EC 1.17.5.3]
* H650_03170: formate dehydrogenase [K08348; EC 1.17.5.3]
* H650_02780: formate dehydrogenase-N subunit beta [K08349]
* H650_03165: formate dehydrogenase-N subunit beta [K08349]
* H650_02785: formate dehydrogenase-N subunit gamma [K08350]
* H650_03160: formate dehydrogenase-N subunit gamma [K08350]
* H650_17450: fumarate reductase flavoprotein subunit [K00244; EC 1.3.5.1]
* H650_17445: fumarate reductase iron-sulfur subunit [K00245; EC 1.3.5.1]
* H650_17440: fumarate reductase subunit C [K00246]
* H650_17435: fumarate reductase subunit D [K00247]
* rcsF (H650_19760): outer membrane lipoprotein [K06080]
* H650_07130: sensory histidine kinase [K07677; EC 2.7.13.3]
* H650_07120: phosphotransfer intermediate protein in two-component regulatory system with RcsBC [K07676; EC 2.7.13.3]
* rcsA (H650_05535): colanic acid capsular biosynthesis activation protein A [K07781]
* H650_07125: transcriptional regulator [K07687]
* H650_20495: hypothetical protein [K07687]
* H650_19985: sensory histidine kinase [K07678; EC 2.7.13.3]
* sirA (H650_05325): response regulator [K07689]
* H650_05335: transcriptional regulator [K07782]
* H650_09625: carbon storage regulator [K03563]
* H650_20505: hypothetical protein [K07679; EC 2.7.13.3]
* H650_21180: transcriptional regulator [K07688]
* H650_05170: hypothetical protein [K27078]
* H650_05185: hypothetical protein [K27078]
* H650_05190: polyketide synthase [K27078]
* H650_05180: hypothetical protein [K07346]
* H650_05175: ferrous iron transporter B [K07347]
* H650_15490: hypothetical protein [K07347]
* H650_19615: PII uridylyl-transferase [K00990; EC 2.7.7.59]
* H650_08535: nitrogen regulatory protein P-II [K04751]
* glnL (H650_15355): nitrogen regulation protein NR(II) [K07708; EC 2.7.13.3]
* glnG (H650_15350): nitrogen regulation protein NR(I) [K07712]
* glnA (H650_15360): glutamine synthetase [K01915; EC 6.3.1.2]
* H650_03290: ATPase AAA [K02584]
* H650_03760: acetyl-CoA acetyltransferase [K00626; EC 2.3.1.9]
* H650_10500: acetyl-CoA acetyltransferase [K00626; EC 2.3.1.9]
* H650_14025: C4-dicarboxylate ABC transporter [K11103]
* H650_12545: RNA polymerase factor sigma-54 [K03092]
* H650_08550: sensory histidine kinase [K07711; EC 2.7.13.3]
* H650_08540: response regulator [K07715]
* H650_11455: hydrogenase 2 small subunit [K06282; EC 1.12.99.6]
* H650_11440: hydrogenase 2 large subunit [K06281; EC 1.12.99.6]
* H650_05155: chemotaxis protein CheR [K00575; EC 2.1.1.80]
* H650_09145: chemotaxis protein CheR [K00575; EC 2.1.1.80]
* H650_01615: methyl-accepting chemotaxis protein [K03406]
* H650_03310: chemotaxis protein [K03406]
* H650_04645: chemotaxis protein [K03406]
* H650_05660: membrane protein [K03406]
* H650_07810: chemotaxis protein [K03406]
* H650_07915: chemotaxis protein [K03406]
* H650_09460: methyl-accepting chemotaxis protein [K03406]
* H650_11465: methyl-accepting chemotaxis protein [K03406]
* H650_17615: Tsr [K03406]
* H650_21345: hypothetical protein [K03406]
* H650_21545: methyl-accepting chemotaxis protein [K03406]
* H650_24205: methyl-accepting chemotaxis protein [K03406]
* H650_03375: chemotaxis protein [K05874]
* H650_09250: hypothetical protein [K05874]
* H650_10680: hypothetical protein [K05874]
* H650_17695: methyl-accepting chemotaxis protein [K05874]
* H650_17800: methyl-accepting chemotaxis protein [K05874]
* H650_18670: methyl-accepting chemotaxis protein [K05874]
* H650_01295: chemotaxis protein [K05875]
* H650_02600: Trg [K05875]
* H650_03725: hypothetical protein [K05875]
* H650_05165: methyl-accepting chemotaxis protein [K05875]
* H650_12020: chemotaxis protein [K05875]
* H650_02295: methyl-accepting chemotaxis protein [K05876]
* H650_08315: Tar [K05876]
* H650_05160: methyl-accepting chemotaxis protein [K05877]
* H650_02885: chemotaxis protein [K03776]
* H650_04660: aerotaxis receptor [K03776]
* H650_12025: aerotaxis receptor [K03776]
* H650_05195: purine-binding chemotaxis protein [K03408]
* H650_09215: purine-binding chemotaxis protein [K03408]
* H650_05200: chemotaxis protein CheA [K03407; EC 2.7.13.3]
* H650_09220: chemotaxis protein CheA [K03407; EC 2.7.13.3]
* H650_05145: chemotaxis protein CheY [K03413]
* H650_09155: chemotaxis protein CheY [K03413]
* H650_05150: chemotaxis protein [K03412; EC 3.1.1.61, 3.5.1.44]
* H650_09150: chemotaxis protein [K03412; EC 3.1.1.61, 3.5.1.44]
* H650_07245: chemotaxis protein CheV [K03415]
* H650_11660: C4-dicarboxylate ABC transporter [K11688]
* H650_11655: C4-dicarboxylate ABC transporter [K11689]
* H650_11650: membrane protein [K11690]
* artP (H650_22065): arginine ABC transporter ATP-binding protein [K10004; EC 7.4.2.1]
* H650_22070: glutamate/aspartate transporter permease GltK [K10002]
* H650_22075: glutamate/aspartate ABC transporter permease GltJ [K10003]
* H650_22080: amino acid transporter [K10001]
* H650_13255: transcriptional regulator [K10914]
* H650_01970: enoyl-CoA hydratase [K13816]
* H650_03370: glutaminase [K01425; EC 3.5.1.2]
* H650_01100: cytochrome D ubiquinol oxidase subunit I [K00425; EC 7.1.1.7]
* H650_02475: cytochrome D ubiquinol oxidase subunit I [K00425; EC 7.1.1.7]
* H650_22365: cytochrome BD oxidase subunit I [K00425; EC 7.1.1.7]
* H650_01105: hypothetical protein [K00426; EC 7.1.1.7]
* H650_02470: ubiquinol oxidase subunit II, cyanide insensitive [K00426; EC 7.1.1.7]
* H650_22370: cytochrome BD oxidase subunit II [K00426; EC 7.1.1.7]
* H650_22375: hypothetical protein [K00424; EC 7.1.1.7]
* tolC (H650_11635): outer membrane channel protein [K12340]
* H650_15455: membrane protein [K12340]
* H650_06145: polysaccharide export protein Wza [K01991]
* H650_06140: protein-tyrosine phosphatase [K25307; EC 3.1.3.48]
* H650_06135: tyrosine kinase [K16692; EC 2.7.10.3]
* H650_16085: UDP-N-acetylglucosamine 2-epimerase [K01791; EC 5.1.3.14]
* wecC (H650_16090): UDP-N-acetyl-D-mannosamine dehydrogenase [K02472; EC 1.1.1.336]
* H650_11355: pectinesterase [K01051; EC 3.1.1.11]
* H650_22545: acyl-CoA thioesterase [K01051; EC 3.1.1.11]
* H650_09315: hypothetical protein [K02398]
* H650_24440: anti-sigma28 factor FlgM [K02398]
